Cardiolipin Biosynthesis CL(8:0/15:0/22:0/i-24:0) (SMP0231787)

Organism: Homo sapiens
Category: Metabolite Pathway / Metabolic

Summary:
Cardiolipin (CL) is an important component of the inner mitochondrial membrane where it constitutes about 20% of the total lipid composition. It is essential for the optimal function of numerous enzymes that are involved in mitochondrial energy metabolism (Wikipedia). Cardiolipin biosynthesis occurs mainly in the mitochondria, but there also exists an alternative synthesis route for CDP-diacylglycerol that takes place in the endoplasmic reticulum. This second route may supplement this pathway. All membrane-localized enzymes are coloured dark green in the image. First, dihydroxyacetone phosphate (or glycerone phosphate) from glycolysis is used by the cytosolic enzyme glycerol-3-phosphate dehydrogenase [NAD(+)] to synthesize sn-glycerol 3-phosphate. Second, the mitochondrial outer membrane enzyme glycerol-3-phosphate acyltransferase esterifies an acyl-group to the sn-1 position of sn-glycerol 3-phosphate to form 1-acyl-sn-glycerol 3-phosphate (lysophosphatidic acid or LPA). Third, the enzyme 1-acyl-sn-glycerol-3-phosphate acyltransferase converts LPA into phosphatidic acid (PA or 1,2-diacyl-sn-glycerol 3-phosphate) by esterifying an acyl-group to the sn-2 position of the glycerol backbone. PA is then transferred to the inner mitochondrial membrane to continue cardiolipin synthesis. Fourth, magnesium-dependent phosphatidate cytidylyltransferase catalyzes the conversion of PA into CDP-diacylglycerol. Fifth, CDP-diacylglycerol--glycerol-3-phosphate 3-phosphatidyltransferase synthesizes phosphatidylglycerophosphate (PGP). Sixth, phosphatidylglycerophosphatase and protein-tyrosine phosphatase dephosphorylates PGP to form phosphatidylglycerol (PG). Last, cardiolipin synthase catalyzes the synthesis of cardiolipin by transferring a phosphatidyl group from a second CDP-diacylglycerol to PG. It requires a divalent metal cation cofactor.

Proteins:
Glycerol-3-phosphate dehydrogenase [NAD(+)], cytoplasmic (GPD1, P21695); 1-Acyl-sn-glycerol-3-phosphate acyltransferase epsilon (AGPAT5, Q9NUQ2); Phosphatidate cytidylyltransferase 2 (CDS2, O95674); CDP-diacylglycerol--glycerol-3-phosphate 3-phosphatidyltransferase, mitochondrial (PGS1, Q32NB8); Phosphatidylglycerophosphatase and protein-tyrosine phosphatase 1 (PTPMT1, Q8WUK0); Cardiolipin synthase (CRLS1, Q9UJA2); Glycerol-3-phosphate acyltransferase

Genes in the diagram:
GPAM

Metabolites:
Coenzyme A; Cytidine monophosphate; Cytidine triphosphate; Dihydroxyacetone phosphate; Glycerol 3-phosphate; Hydrogen Ion; LysoPA(8:0/0:0); NAD; NADH; Octanoyl-CoA; PA(8:0/15:0); Pentadecanoyl-CoA; PG(16:0/16:0); Phosphate; Pyrophosphate; Water

Reactions among these elements:
1. Dihydroxyacetone phosphate + NADH => Glycerol 3-phosphate + NAD; catalyst: Glycerol-3-phosphate dehydrogenase [NAD(+)], cytoplasmic (GPD1)
2. Octanoyl-CoA + Glycerol 3-phosphate => Coenzyme A + LysoPA(8:0/0:0); catalyst: Glycerol-3-phosphate acyltransferase (GPAM)
3. LysoPA(8:0/0:0) + Pentadecanoyl-CoA => Coenzyme A + PA(8:0/15:0); catalyst: 1-Acyl-sn-glycerol-3-phosphate acyltransferase epsilon

References:
PMID 16678169, PMID 21173190, PMID 22409430, PMID 16460752, PMID 24549054, PMID 7772607, PMID 14702039, PMID 17974005